Path2Models BMID000000140287: Arginine and proline metabolism
Organism: Saccharomonospora viridis (strain ATCC 15386 / DSM 43017 / JCM 3036 / NBRC 12207 / P101)
50 reactions and 73 genes.
The model assigns no subsystems; reactions are grouped by the KEGG pathway of their KEGG reaction, so a group may be only a fragment of its pathway. Arrows are two-way because the pipeline did not curate directions.

1. L-Glutamate:ammonia ligase (ADP-forming) (MNXR32767_i), EC 6.3.1.2
   H(+) + L-glutamine zwitterion + ADP + phosphate <=> NH4(+) + ATP + L-glutamate  (intracellular)
   Genes: Svir_07430 or Svir_07500 or MetaCyc_GHAV_743_MONOMER or MetaCyc_GHAV_750_MONOMER

2. L-glutamate:NAD+ oxidoreductase (deaminating) (MNXR32818_i), EC 1.4.1.2, 1.4.1.3, 1.4.1.4
   H2O + NAD(+) + L-glutamate <=> H(+) + NADH(2-) + NH4(+) + 2-oxoglutarate  (intracellular)
   Genes: Svir_11780 or Svir_22490 or Svir_32600 or Svir_23570 or Svir_28030 or Svir_28040 or MetaCyc_GHAV_1177_MONOMER or MetaCyc_GHAV_2236_MONOMER

3. L-Glutamate:NADP+ oxidoreductase (deaminating) (MNXR33333_i), EC 1.4.1.13, 1.4.1.2, 1.4.1.3, 1.4.1.4
   H2O + NADP(+) + L-glutamate <=> H(+) + NH4(+) + 2-oxoglutarate + NADPH  (intracellular)
   Genes: Svir_22490 or Svir_32600 or Svir_11780 or Svir_23570 or Svir_28030 or Svir_28040 or MetaCyc_GHAV_2236_MONOMER or MetaCyc_GHAV_3247_MONOMER

4. N2-Acetyl-L-ornithine:2-oxoglutarate aminotransferase (MNXR30610_i), EC 2.6.1.11
   2-oxoglutarate + N(2)-acetyl-L-ornithine zwitterion <=> 2-acetamido-5-oxopentanoate + L-glutamate  (intracellular)
   Genes: Svir_25600 or MetaCyc_GHAV_2547_MONOMER

5. N-acetyl-L-glutamate-5-semialdehyde:NADP+ 5-oxidoreductase (phosphrylating) (MNXR571_i), EC 1.2.1.38
   H(+) + N-acetyl-L-gamma-glutamyl phosphate(3-) + NADPH <=> 2-acetamido-5-oxopentanoate + NADP(+) + phosphate  (intracellular)
   Genes: Svir_25630 or MetaCyc_GHAV_2550_MONOMER

6. (S)-1-pyrroline-5-carboxylate:NADP+ oxidoreductase (MNXR32829_i), EC 1.5.1.12
   2 H2O + (S)-1-pyrroline-5-carboxylate + NADP(+) <=> H(+) + NADPH + L-glutamate  (intracellular)
   Genes: Svir_30800

7. (S)-1-pyrroline-5-carboxylate:NAD+ oxidoreductase (MNXR32068_i), EC 1.5.1.-, 1.5.1.12
   2 H2O + (S)-1-pyrroline-5-carboxylate + NAD(+) <=> H(+) + NADH(2-) + L-glutamate  (intracellular)
   Genes: Svir_30800

8. acetyl-CoA:L-glutamate N-acetyltransferase (MNXR30582_i), EC 2.1.4.1, 2.3.1.1
   H(+) + CoA + N-acetyl-L-glutamate(2-) <=> acetyl-CoA(4-) + L-glutamate  (intracellular)
   Genes: Svir_25180 or Svir_25620 or Svir_33310 or MetaCyc_GHAV_2505_MONOMER or MetaCyc_GHAV_2549_MONOMER

9. N2-Acetyl-L-ornithine:L-glutamate N-acetyltransferase (MNXR33559_i), EC 2.3.1.35
   L-ornithinium(1+) + N-acetyl-L-glutamate(2-) <=> N(2)-acetyl-L-ornithine zwitterion + L-glutamate  (intracellular)
   Genes: Svir_25620 or Svir_33310 or MetaCyc_GHAV_2505_MONOMER or MetaCyc_GHAV_2549_MONOMER or MetaCyc_GHAV_3318_MONOMER

10. N2-Acetyl-L-ornithine amidohydrolase (MNXR437_i), EC 3.5.1.14, 3.5.1.16
   H2O + N(2)-acetyl-L-ornithine zwitterion <=> L-ornithinium(1+) + acetate  (intracellular)
   Genes: Svir_25620 or Svir_33310 or MetaCyc_GHAV_3869_MONOMER

11. Carbamoyl-phosphate:L-ornithine carbamoyltransferase (MNXR3940_i), EC 2.1.3.3
   H(+) + L-citrulline zwitterion + phosphate <=> L-ornithinium(1+) + carbamoyl phosphate(2-)  (intracellular)
   Genes: Svir_25590 or MetaCyc_GHAV_2546_MONOMER

12. L-Arginine amidinohydrolase (MNXR780_i), EC 3.5.3.1
   H2O + L-argininium(1+) <=> L-ornithinium(1+) + urea  (intracellular)
   Genes: Svir_09260

13. L-Ornithine:2-oxo-acid aminotransferase (MNXR32762_i), EC 2.6.1.13
   L-ornithinium(1+) + 2-oxoglutarate <=> L-glutamic 5-semialdehyde zwitterion + L-glutamate  (intracellular)
   Genes: Svir_23960

14. L-Glutamate 5-semialdehyde:NAD+ oxidoreductase (MNXR32297_i), EC 1.5.1.12
   H2O + L-glutamic 5-semialdehyde zwitterion + NAD(+) <=> 2 H(+) + NADH(2-) + L-glutamate  (intracellular)
   Genes: Svir_30800

15. L-erythro-4-hydroxyglutamate:2-oxoglutarate aminotransferase (MNXR59766_i), EC 2.6.1.1, 2.6.1.23
   2-oxoglutarate + 4-hydroxy-L-glutamate(1-) <=> L-glutamate + D-4-hydroxy-2-oxoglutarate  (intracellular)
   Genes: Svir_23570

16. D-4-Hydroxy-2-oxoglutarate glyoxylate-lyase (MNXR56317_i), EC 4.1.1.3, 4.1.2.14, 4.1.3.16
   pyruvate + glyoxylate <=> D-4-hydroxy-2-oxoglutarate  (intracellular)
   Genes: Svir_27790

17. D-Aspartate:2-oxoglutarate aminotransferase (MNXR59767_i), EC 2.6.1.21
   4-hydroxy-L-glutamate(1-) + oxaloacetate <=> D-4-hydroxy-2-oxoglutarate + D-aspartate(1-)  (intracellular)
   Genes: Svir_23570

18. ATP:L-glutamate 5-phosphotransferase (MNXR32778_i), EC 2.7.2.11
   ATP + L-glutamate <=> L-gamma-glutamyl phosphate(2-) + ADP  (intracellular)
   Genes: Svir_12530 or MetaCyc_GHAV_1252_MONOMER

19. L-glutamate-5-semialdehyde:NADP+ 5-oxidoreductase (phosphorylating) (MNXR2454_i), EC 1.2.1.41
   H(+) + L-gamma-glutamyl phosphate(2-) + NADPH <=> L-glutamic 5-semialdehyde zwitterion + NADP(+) + phosphate  (intracellular)
   Genes: Svir_28610 or MetaCyc_GHAV_2848_MONOMER

20. R03314 (MNXR2453_i)
   H(+) + H2O + (S)-1-pyrroline-5-carboxylate <=> L-glutamic 5-semialdehyde zwitterion  (intracellular)

21. L-Proline:NADP+ 5-oxidoreductase (MNXR55820_i), EC 1.5.1.2
   2 H(+) + (S)-1-pyrroline-5-carboxylate + NADPH <=> L-proline + NADP(+)  (intracellular)
   Genes: Svir_02750 or Svir_02730 or MetaCyc_GHAV_275_MONOMER

22. trans-4-Hydroxy-L-proline:NADP+ 5-oxidoreductase (MNXR3012_i), EC 1.5.1.12, 1.5.1.2
   H(+) + H(+) + NADPH + 1-pyrroline-3-hydroxy-5-carboxylate <=> NADP(+) + trans-4-hydroxy-L-proline zwitterion  (intracellular)
   Genes: Svir_02750

23. trans-4-Hydroxy-L-proline:NAD+ 5-oxidoreductase (MNXR3011_i), EC 1.5.1.12, 1.5.1.2
   H(+) + H(+) + NADH(2-) + 1-pyrroline-3-hydroxy-5-carboxylate <=> NAD(+) + trans-4-hydroxy-L-proline zwitterion  (intracellular)
   Genes: Svir_02750

24. trans-4-Hydroxy-L-proline:(acceptor) oxidoreductase (MNXR59472_i), EC 1.5.-.-, 1.5.1.12, 1.5.99.8
   H(+) + FADH2 + 1-pyrroline-3-hydroxy-5-carboxylate <=> trans-4-hydroxy-L-proline zwitterion + FAD  (intracellular)
   Genes: Svir_02750

25. L-Proline:NAD+ 5-oxidoreductase (MNXR4062_i), EC 1.5.1.2, 1.5.99.8
   H(+) + H(+) + NADH(2-) + (S)-1-pyrroline-5-carboxylate <=> L-proline + NAD(+)  (intracellular)
   Genes: Svir_02750 or Svir_02730

26. L-1-Pyrroline-3-hydroxy-5-carboxylate:NAD+ oxidoreductase (MNXR26532_i), EC 1.5.1.-, 1.5.1.12
   2 H2O + NAD(+) + 1-pyrroline-3-hydroxy-5-carboxylate <=> H(+) + NADH(2-) + 4-hydroxy-L-glutamate(1-)  (intracellular)
   Genes: Svir_30800

27. L-1-Pyrroline-3-hydroxy-5-carboxylate:NADP+ oxidoreductase (MNXR26535_i), EC 1.5.1.12
   2 H2O + NADP(+) + 1-pyrroline-3-hydroxy-5-carboxylate <=> H(+) + 4-hydroxy-L-glutamate(1-) + NADPH  (intracellular)
   Genes: Svir_30800

28. L-erythro-4-Hydroxyglutamate:NAD+ oxidoreductase (MNXR54919_i), EC 1.5.1.12, 1.5.99.8
   H2O + L-4-hydroxyglutamate semialdehyde + NAD(+) <=> 2 H(+) + NADH(2-) + 4-hydroxy-L-glutamate(1-)  (intracellular)
   Genes: Svir_30800 or Svir_02730

29. N-succinyl-L-glutamate 5-semialdehyde:NAD+ oxidoreductase (MNXR4831_i), EC 1.2.1.71
   2 H(+) + NADH(2-) + N-(3-carboxylatopropanoyl)-L-glutamate(3-) <=> N-succinyl-L-glutamic 5-semialdehyde(2-) + H2O + NAD(+)  (intracellular)
   Genes: MetaCyc_GHAV_2641_MONOMER

30. N4-Acetylaminobutanal:NAD+ oxidoreductase (MNXR3689_i), EC 1.2.1.3
   2 H(+) + NADH(2-) + 4-acetamidobutanoate <=> 4-acetamidobutanal + H2O + NAD(+)  (intracellular)
   Genes: MetaCyc_GHAV_549_MONOMER or MetaCyc_GHAV_1683_MONOMER or MetaCyc_GHAV_1773_MONOMER or MetaCyc_GHAV_2602_MONOMER or MetaCyc_GHAV_2641_MONOMER or MetaCyc_GHAV_3786_MONOMER or MetaCyc_GHAV_3829_MONOMER

31. L-proline:(acceptor) oxidoreductase (MNXR56693_i), EC 1.5.99.8
   H(+) + AH2 + (S)-1-pyrroline-5-carboxylate <=> L-proline + an oxidized electron acceptor  (intracellular)
   Genes: Svir_02730 or Svir_02750 or MetaCyc_GHAV_273_MONOMER

32. R00135 (MNXR59113_i), EC 3.4.11.5
   H2O + a peptide <=> L-proline + a peptide  (intracellular)
   Genes: Svir_07350

33. L-Arginine,NADPH:oxygen oxidoreductase (nitric-oxide-forming) (MNXR7577_i), EC 1.14.13.165, 1.14.13.39
   4 H2O + 2 L-citrulline zwitterion + 2 nitric oxide + 3 NADP(+) <=> H(+) + 4 dioxygen + 3 NADPH + 2 L-argininium(1+)  (intracellular)
   Genes: Svir_00980

34. 2-(Nomega-L-arginino)succinate arginine-lyase (fumarate-forming) (MNXR782_i), EC 4.3.2.1
   L-argininium(1+) + fumarate(2-) <=> (N(omega)-L-arginino)succinate(1-)  (intracellular)
   Genes: Svir_25560 or MetaCyc_GHAV_2543_MONOMER

35. L-Citrulline:L-aspartate ligase (AMP-forming) (MNXR783_i), EC 6.3.4.5
   H(+) + diphosphate(3-) + AMP + (N(omega)-L-arginino)succinate(1-) <=> L-citrulline zwitterion + ATP + L-aspartate(1-)  (intracellular)
   Genes: Svir_25570 or MetaCyc_GHAV_2544_MONOMER

36. L-Arginine iminohydrolase (MNXR777_i), EC 3.5.3.15, 3.5.3.6
   H2O + L-argininium(1+) <=> NH4(+) + L-citrulline zwitterion  (intracellular)
   Genes: Svir_00980 or MetaCyc_GHAV_98_MONOMER

37. N-acetyl-L-citrulline amidohydrolase (MNXR8886_i), EC 3.5.1.16, 3.5.1.-
   H2O + N-acetyl-L-citrullinate <=> L-citrulline zwitterion + acetate  (intracellular)
   Genes: MetaCyc_GHAV_3869_MONOMER

38. 4-Guanidinobutanamide amidohydrolase (MNXR55041_i), EC 3.5.1.4
   H2O + 4-guanidiniumylbutanamide(1+) <=> 4-guanidinobutanoic acid zwitterion + NH4(+)  (intracellular)
   Genes: Svir_20980 or MetaCyc_GHAV_2998_MONOMER

39. 4-Guanidinobutanoate amidinohydrolase (MNXR2848_i), EC 3.5.3.7
   urea + 4-aminobutanoate <=> 4-guanidinobutanoic acid zwitterion + H2O  (intracellular)
   Genes: MetaCyc_GHAV_3327_MONOMER

40. L-Glutamine amidohydrolase (MNXR32746_i), EC 1.4.1.13, 1.4.7.1, 3.5.1.2, 3.5.1.38, 4.3.3.6, 6.3.5.4, 6.3.5.5
   H2O + L-glutamine zwitterion <=> NH4(+) + L-glutamate  (intracellular)
   Genes: Svir_07430 or Svir_07500 or MetaCyc_GHAV_211_MONOMER or MetaCyc_GHAV_1061_MONOMER or MetaCyc_GHAV_1494_MONOMER or MetaCyc_GHAV_1554_MONOMER or MetaCyc_GHAV_1553_MONOMER

41. ATP:carbamate phosphotransferase (MNXR1064_i), EC 2.7.2.2
   2 H(+) + carbamoyl phosphate(2-) + ADP <=> CO(2) + NH4(+) + ATP  (intracellular)

42. S-adenosyl-L-methionine carboxy-lyase [(5-deoxy-5-adenosyl)(3-aminopropyl)methylsulfonium-forming] (MNXR484_i), EC 4.1.1.50
   H(+) + S-adenosyl-L-methionine <=> CO(2) + S-adenosylmethioninaminium  (intracellular)
   Genes: Svir_24630 or MetaCyc_GHAV_2450_MONOMER

43. S-adenosylmethioninamine:putrescine 3-aminopropyltransferase (MNXR4892_i), EC 2.5.1.16
   H(+) + spermidine(3+) + 5'-S-methyl-5'-thioadenosine <=> putrescine + S-adenosylmethioninaminium  (intracellular)
   Genes: Svir_02190 or Svir_24640 or MetaCyc_GHAV_219_MONOMER or MetaCyc_GHAV_2451_MONOMER

44. S-adenosylmethioninamine:spermidine 3-aminopropyltransferase (MNXR4895_i), EC 2.5.1.16, 2.5.1.22
   H(+) + 5'-S-methyl-5'-thioadenosine + spermine(4+) <=> spermidine(3+) + S-adenosylmethioninaminium  (intracellular)
   Genes: Svir_02190 or Svir_24640

45. Agmatine amidinohydrolase (MNXR558_i), EC 3.5.3.11
   H2O + agmatinium(2+) <=> urea + putrescine  (intracellular)
   Genes: Svir_33400

46. L-ornithine carboxy-lyase (putrescine-forming) (MNXR3986_i), EC 4.1.1.17
   H(+) + L-ornithinium(1+) <=> putrescine + CO(2)  (intracellular)
   Genes: Svir_24620 or MetaCyc_GHAV_2449_MONOMER

47. Carbon-dioxide:ammonia ligase (ADP-forming,carbamate-phosphorylating) (MNXR6370_i), EC 6.3.4.16
   3 H(+) + carbamoyl phosphate(2-) + 2 ADP + phosphate <=> CO(2) + NH4(+) + H2O + 2 ATP  (intracellular)
   Genes: MetaCyc_GHAV_1554_MONOMER

48. L-Arginine:oxygen 2-oxidoreductase (decarboxylating) (MNXR5599_i), EC 1.13.12.1
   dioxygen + L-argininium(1+) <=> CO(2) + H2O + 4-guanidiniumylbutanamide(1+)  (intracellular)

49. ATP:N-acetyl-L-glutamate 5-phosphotransferase (MNXR382_i), EC 2.7.2.8
   ATP + N-acetyl-L-glutamate(2-) <=> N-acetyl-L-gamma-glutamyl phosphate(3-) + ADP  (intracellular)
   Genes: Svir_25610 or MetaCyc_GHAV_2548_MONOMER

50. N-Methylimidazolidine-2,4-dione amidohydrolase (ATP-hydrolysing) (MNXR6117_i), EC 3.5.2.14
   2 H(+) + N-carbamoylsarcosinate + ADP + phosphate <=> N-methylhydantoin + 2 H2O + ATP  (intracellular)
   Genes: Svir_20940 or Svir_20950